One subsystem of Cobra5gb1_test_2_1_04_06 (yanfenfu/model_5G), a genome-scale metabolic model of an organism or community that the file does not name: 6 reactions and 5 genes.

1. phosphoribosylaminoimidazole carboxylase, EC 6.3.4.18
   ATP + bicarbonate + 5-amino-1-(5-phospho-D-ribosyl)imidazole → 2 H+ + phosphate + ADP + N5-carboxyaminoimidazole ribonucleotide  (cytoplasm)
   Genes: METBU_RS0109170

2. carboxyaminoimidazole ribonucleotide mutase, EC 5.4.99.18
   N5-carboxyaminoimidazole ribonucleotide → 5-amino-1-(5-phospho-D-ribosyl)imidazole-4-carboxylate  (cytoplasm)
   Genes: METBU_RS0109175

3. phosphoribosylaminoimidazole-succinocarboxamide synthase, EC 6.3.2.6
   ATP + L-aspartate + 5-amino-1-(5-phospho-D-ribosyl)imidazole-4-carboxylate → H+ + phosphate + ADP + 5'-phosphoribosyl-4-(N-succinocarboxamide)-5-aminoimidazole  (cytoplasm)
   Genes: METBU_RS0114645

4. adenylosuccinate lyase, EC 4.3.2.2
   5'-phosphoribosyl-4-(N-succinocarboxamide)-5-aminoimidazole → fumarate + aminoimidazole carboxamide ribonucleotide  (cytoplasm)
   Genes: METBU_RS0100410

5. phosphoribosylaminoimidazolecarboxamide formyltransferase, EC 2.1.2.3
   10-formyl-tetrahydrofolate + aminoimidazole carboxamide ribonucleotide → tetrahydrofolate + phosphoribosyl-formamido-carboxamide  (cytoplasm)
   Genes: METBU_RS0102600

6. imp cyclohydrolase, EC 3.5.4.10
   phosphoribosyl-formamido-carboxamide → H2O + IMP  (cytoplasm)
   Genes: METBU_RS0102600

Genes: METBU_RS0109170, METBU_RS0109175, METBU_RS0114645, METBU_RS0100410, METBU_RS0102600

Subsystem: inosine-5'-phosphate biosynthesis I